A KEGG organism pathway
Organism: Helicobacter pylori oki128 (Prokaryotes > Bacteria > Campylobacterota > Helicobacter)
Projected from a reference pathway through KEGG orthologs, so not all of it need apply to this organism.

## Reactions
UDP-N-acetyl-D-glucosamine + di-trans,poly-cis-Undecaprenyl phosphate => N-Acetyl-alpha-D-glucosaminyl-diphospho-ditrans,octacis-undecaprenol. UDP-N-acetyl-D-glucosamine + di-trans,poly-cis-Undecaprenyl phosphate <=> N-Acetyl-alpha-D-glucosaminyl-diphospho-ditrans,octacis-undecaprenol + UMP (R12859, EC 2.7.8.33). Catalysed by UDP-GlcNAc:undecaprenyl-phosphate/decaprenyl-phosphate GlcNAc-1-phosphate transferase: HPOKI128_00045.

This pathway is Teichoic acid biosynthesis - Helicobacter pylori oki128.
KEGG pathway hpyd00552
Class: Metabolism > Glycan biosynthesis and metabolism
